# Cardiolipin Biosynthesis CL(a-13:0/18:0/18:0/i-19:0) (SMP0239584)

Organism: Homo sapiens
Category: Metabolite Pathway / Metabolic

## Description
Cardiolipin (CL) is an important component of the inner mitochondrial membrane where it constitutes about 20% of the total lipid composition. It is essential for the optimal function of numerous enzymes that are involved in mitochondrial energy metabolism (Wikipedia). Cardiolipin biosynthesis occurs mainly in the mitochondria, but there also exists an alternative synthesis route for CDP-diacylglycerol that takes place in the endoplasmic reticulum. This second route may supplement this pathway. All membrane-localized enzymes are coloured dark green in the image. First, dihydroxyacetone phosphate (or glycerone phosphate) from glycolysis is used by the cytosolic enzyme glycerol-3-phosphate dehydrogenase [NAD(+)] to synthesize sn-glycerol 3-phosphate. Second, the mitochondrial outer membrane enzyme glycerol-3-phosphate acyltransferase esterifies an acyl-group to the sn-1 position of sn-glycerol 3-phosphate to form 1-acyl-sn-glycerol 3-phosphate (lysophosphatidic acid or LPA). Third, the enzyme 1-acyl-sn-glycerol-3-phosphate acyltransferase converts LPA into phosphatidic acid (PA or 1,2-diacyl-sn-glycerol 3-phosphate) by esterifying an acyl-group to the sn-2 position of the glycerol backbone. PA is then transferred to the inner mitochondrial membrane to continue cardiolipin synthesis. Fourth, magnesium-dependent phosphatidate cytidylyltransferase catalyzes the conversion of PA into CDP-diacylglycerol. Fifth, CDP-diacylglycerol--glycerol-3-phosphate 3-phosphatidyltransferase synthesizes phosphatidylglycerophosphate (PGP). Sixth, phosphatidylglycerophosphatase and protein-tyrosine phosphatase dephosphorylates PGP to form phosphatidylglycerol (PG). Last, cardiolipin synthase catalyzes the synthesis of cardiolipin by transferring a phosphatidyl group from a second CDP-diacylglycerol to PG. It requires a divalent metal cation cofactor.

## Proteins
Glycerol-3-phosphate dehydrogenase [NAD(+)], cytoplasmic (GPD1, P21695); 1-Acyl-sn-glycerol-3-phosphate acyltransferase epsilon (AGPAT5, Q9NUQ2); Phosphatidate cytidylyltransferase 2 (CDS2, O95674); CDP-diacylglycerol--glycerol-3-phosphate 3-phosphatidyltransferase, mitochondrial (PGS1, Q32NB8); Phosphatidylglycerophosphatase and protein-tyrosine phosphatase 1 (PTPMT1, Q8WUK0); Cardiolipin synthase (CRLS1, Q9UJA2); Glycerol-3-phosphate acyltransferase

## Genes in the diagram
GPAM

## Metabolites
Anteisotridecanoyl-CoA; Coenzyme A; Cytidine monophosphate; Cytidine triphosphate; Dihydroxyacetone phosphate; Glycerol 3-phosphate; Hydrogen Ion; LysoPA(a-13:0/0:0); NAD; NADH; PG(16:0/16:0); Phosphate; Pyrophosphate; Stearoyl-CoA; Water

## Reactions among these elements
1. Dihydroxyacetone phosphate + NADH => Glycerol 3-phosphate + NAD; catalysed by Glycerol-3-phosphate dehydrogenase [NAD(+)], cytoplasmic (GPD1)
2. Anteisotridecanoyl-CoA + Glycerol 3-phosphate => Coenzyme A + LysoPA(a-13:0/0:0); catalysed by Glycerol-3-phosphate acyltransferase (GPAM)

## References
PMID 16678169, PMID 21173190, PMID 22409430, PMID 16460752, PMID 24549054, PMID 7772607, PMID 14702039, PMID 17974005